One subsystem of AGORA2 Bifidobacterium sp MSTE12, a genome-scale metabolic model of Bifidobacterium sp MSTE12, version 2.01: 8 reactions and 8 genes.

1. 4-amino-5-hydroxymethyl-2-methylpyrimidine synthetase
   5-amino-1-(5-phospho-D-ribosyl)imidazole + H2O => 4-Amino-5-hydroxymethyl-2-methylpyrimidine + glycolaldehyde + 0.5 O2 + phosphate  (cytosol)
   Genes: HMPREF1494_RS09135

2. hydroxymethylpyrimidine kinase (ATP), EC 2.7.1.49
   4-Amino-5-hydroxymethyl-2-methylpyrimidine + ATP => 4-Amino-2-methyl-5-phosphomethylpyrimidine + ADP + H+  (cytosol)
   Genes: HMPREF1494_RS09140

3. phosphomethylpyrimidine kinase, EC 2.7.4.7
   4-Amino-2-methyl-5-phosphomethylpyrimidine + ATP => 2-Methyl-4-amino-5-hydroxymethylpyrimidine diphosphate + ADP  (cytosol)
   Genes: HMPREF1494_RS09140

4. 4-amino-2-methyl-5-phosphomethylpyrimidine synthetase
   5-amino-1-(5-phospho-D-ribosyl)imidazole + H2O + NAD+ => 4-Amino-2-methyl-5-phosphomethylpyrimidine + 2 Formate + 3 H+ + NADH  (cytosol)

5. thiazole phosphate synthesis
   ATP + L-cysteine + 1-deoxy-D-xylulose 5-phosphate + L-tyrosine => 4-Hydroxy-benzyl alcohol + 4-Methyl-5-(2-phosphoethyl)-thiazole + L-alanine + AMP + CO2 + H2O + H+ + Diphosphate  (cytosol)
   Genes: unknown gene and HMPREF1494_RS08140 and HMPREF1494_RS08135 and unknown gene and HMPREF1494_RS08130 and unknown gene

6. Thiamin Pyrophosphokinase (Ec 2.7.6.2)
   ATP + Thiamin => AMP + H+ + Thiamine diphosphate  (cytosol)
   Genes: HMPREF1494_RS05545

7. thiaminase, EC 3.5.99.2
   H2O + Thiamin => 4-Amino-5-hydroxymethyl-2-methylpyrimidine + 4-Methyl-5-(2-hydroxyethyl)-thiazole + H+  (cytosol)
   Genes: HMPREF1494_RS04870

8. hydroxyethylthiazole kinase, EC 2.7.1.50
   4-Methyl-5-(2-hydroxyethyl)-thiazole + ATP => 4-Methyl-5-(2-phosphoethyl)-thiazole + ADP + H+  (cytosol)
   Genes: HMPREF1494_RS09130

Subsystem: Thiamine metabolism